Cardiolipin Biosynthesis CL(16:0/16:1(9Z)/18:1(11Z)/20:1(11Z)) (SMP0098352, PW099375)

Organism: Drosophila melanogaster
Category: Metabolic

Description:
Cardiolipin (CL) is an important component of the inner mitochondrial membrane where it constitutes about 20% of the total lipid composition. It is essential for the optimal function of numerous enzymes that are involved in mitochondrial energy metabolism (Wikipedia). Cardiolipin biosynthesis occurs mainly in the mitochondria, but there also exists an alternative synthesis route for CDP-diacylglycerol that takes place in the endoplasmic reticulum. This second route may supplement this pathway. All membrane-localized enzymes are coloured dark green in the image. First, dihydroxyacetone phosphate (or glycerone phosphate) from glycolysis is used by the cytosolic enzyme glycerol-3-phosphate dehydrogenase [NAD(+)] to synthesize sn-glycerol 3-phosphate. Second, the mitochondrial outer membrane enzyme glycerol-3-phosphate acyltransferase esterifies an acyl-group to the sn-1 position of sn-glycerol 3-phosphate to form 1-acyl-sn-glycerol 3-phosphate (lysophosphatidic acid or LPA). Third, the enzyme 1-acyl-sn-glycerol-3-phosphate acyltransferase converts LPA into phosphatidic acid (PA or 1,2-diacyl-sn-glycerol 3-phosphate) by esterifying an acyl-group to the sn-2 position of the glycerol backbone. PA is then transferred to the inner mitochondrial membrane to continue cardiolipin synthesis. Fourth, magnesium-dependent phosphatidate cytidylyltransferase catalyzes the conversion of PA into CDP-diacylglycerol. Fifth, CDP-diacylglycerol--glycerol-3-phosphate 3-phosphatidyltransferase synthesizes phosphatidylglycerophosphate (PGP). Sixth, phosphatidylglycerophosphatase and protein-tyrosine phosphatase dephosphorylates PGP to form phosphatidylglycerol (PG). Last, cardiolipin synthase catalyzes the synthesis of cardiolipin by transferring a phosphatidyl group from a second CDP-diacylglycerol to PG. It requires a divalent metal cation cofactor.

Proteins:
Phosphatidate cytidylyltransferase (CdsA-RA, B6IDT4); BcDNA.GH07066 (mino, Q9Y137); 1-acyl-sn-glycerol-3-phosphate acyltransferase (Agpat1, Q9VYJ4); Glycerol-3-phosphate dehydrogenase [NAD(+)], cytoplasmic (Gpdh, Q9VML0); CDP-diacylglycerol--glycerol-3-phosphate 3-phosphatidyltransferase (PL D, Q9VE36); Phosphatidylglycerophosphatase and protein-tyrosine phosphatase 1 (PTPMT1, Q9VCI6); Probable cardiolipin synthase (CMP-forming) (CLS, Q9VBN4)

Metabolites:
CDP-DG(16:0/16:1(9Z)); CDP-DG(18:1(11Z)/20:1(11Z)); CL(16:0/16:1(9Z)/18:1(11Z)/20:1(11Z)); Coenzyme A; Cytidine monophosphate; Cytidine triphosphate; Dihydroxyacetone phosphate; Glycerol 3-phosphate; Hydrogen Ion; LPA(16:0/0:0); NAD; NADH; PA(16:0/16:1(9Z)); PG(16:0/16:1(9Z)); PGP(16:0/16:1(9Z)); Palmitoleyl-CoA; Palmityl-CoA; Phosphate; Pyrophosphate; Water

Steps:
1. NADH + Dihydroxyacetone phosphate + Hydrogen Ion => NAD + Glycerol 3-phosphate; catalyst: Glycerol-3-phosphate dehydrogenase [NAD(+)], cytoplasmic (Gpdh)
2. Palmityl-CoA + Glycerol 3-phosphate => Coenzyme A + LPA(16:0/0:0); catalyst: BcDNA.GH07066 (mino)
3. LPA(16:0/0:0) + Palmitoleyl-CoA => Coenzyme A + PA(16:0/16:1(9Z)); catalyst: 1-acyl-sn-glycerol-3-phosphate acyltransferase (Agpat1)
4. Transport: PA(16:0/16:1(9Z)) [Mitochondrial Outer Membrane] => PA(16:0/16:1(9Z)) [Mitochondrial Inner Membrane]
5. Cytidine triphosphate + PA(16:0/16:1(9Z)) => CDP-DG(16:0/16:1(9Z)) + Pyrophosphate; catalyst: Phosphatidate cytidylyltransferase (CdsA-RA); EC 2.7.7.41
6. CDP-DG(16:0/16:1(9Z)) + Glycerol 3-phosphate => PGP(16:0/16:1(9Z)) + Cytidine monophosphate; catalyst: CDP-diacylglycerol--glycerol-3-phosphate 3-phosphatidyltransferase (PL D); EC 2.7.8.5
7. PGP(16:0/16:1(9Z)) + Water => PG(16:0/16:1(9Z)) + Phosphate; catalyst: Phosphatidylglycerophosphatase and protein-tyrosine phosphatase 1 (PTPMT1)
8. PG(16:0/16:1(9Z)) + CDP-DG(18:1(11Z)/20:1(11Z)) => Cytidine monophosphate + CL(16:0/16:1(9Z)/18:1(11Z)/20:1(11Z)); catalyst: Probable cardiolipin synthase (CMP-forming) (CLS)

Linked pathways:
Glycolysis via Dihydroxyacetone phosphate